Pathway: Aminoacyl-tRNA biosynthesis - Mesoplasma florum L1
KEGG pathway mfl00970
Organism: Mesoplasma florum L1 (Prokaryotes > Bacteria > Mycoplasmatota > Mesoplasma)
Derived from the reference map by orthology, which does not show that the pathway is active here.
Class: Genetic Information Processing > Translation

## Reactions
* L-Tyrosine => L-Tyrosyl-tRNA(Tyr). ATP + L-Tyrosine + tRNA(Tyr) <=> AMP + Diphosphate + L-Tyrosyl-tRNA(Tyr) (R02918, EC 6.1.1.1). Catalysed by tyrosyl-tRNA synthetase: Mfl587.
* L-Alanine => L-Alanyl-tRNA. ATP + L-Alanine + tRNA(Ala) <=> AMP + Diphosphate + L-Alanyl-tRNA (R03038, EC 6.1.1.7). Catalysed by alanyl-tRNA synthetase: Mfl613.
* L-Arginine => L-Arginyl-tRNA(Arg). ATP + L-Arginine + tRNA(Arg) <=> AMP + Diphosphate + L-Arginyl-tRNA(Arg) (R03646, EC 6.1.1.19). Catalysed by arginyl-tRNA synthetase: Mfl554.
* L-Asparagine => L-Asparaginyl-tRNA(Asn). ATP + L-Asparagine + tRNA(Asn) <=> AMP + Diphosphate + L-Asparaginyl-tRNA(Asn) (R03648, EC 6.1.1.22). Catalysed by asparaginyl-tRNA synthetase: Mfl480.
* L-Asparaginyl-tRNA(Asn) => L-Aspartyl-tRNA(Asn). L-Asparaginyl-tRNA(Asn) + L-Glutamate + Orthophosphate + ADP <=> L-Aspartyl-tRNA(Asn) + L-Glutamine + ATP + H2O (R04212, EC 6.3.5.6). Catalysed by aspartyl-tRNA(Asn)/glutamyl-tRNA(Gln) amidotransferase subunit A: Mfl162; aspartyl-tRNA(Asn)/glutamyl-tRNA(Gln) amidotransferase subunit B: Mfl163; aspartyl-tRNA(Asn)/glutamyl-tRNA(Gln) amidotransferase subunit C: Mfl161.
* L-Cysteine => L-Cysteinyl-tRNA(Cys). ATP + L-Cysteine + tRNA(Cys) <=> AMP + Diphosphate + L-Cysteinyl-tRNA(Cys) (R03650, EC 6.1.1.16). Catalysed by cysteinyl-tRNA synthetase: Mfl087.
* L-Glutamate => L-Glutamyl-tRNA(Gln). ATP + L-Glutamate + tRNA(Gln) <=> AMP + Diphosphate + L-Glutamyl-tRNA(Gln) (R03651, EC 6.1.1.24). Catalysed by nondiscriminating glutamyl-tRNA synthetase: Mfl651.
* Glutaminyl-tRNA => L-Glutamyl-tRNA(Gln). Glutaminyl-tRNA + L-Glutamate + Orthophosphate + ADP <=> L-Glutamyl-tRNA(Gln) + L-Glutamine + ATP + H2O (R03905, EC 6.3.5.7). Catalysed by aspartyl-tRNA(Asn)/glutamyl-tRNA(Gln) amidotransferase subunit A: Mfl162; aspartyl-tRNA(Asn)/glutamyl-tRNA(Gln) amidotransferase subunit B: Mfl163; aspartyl-tRNA(Asn)/glutamyl-tRNA(Gln) amidotransferase subunit C: Mfl161.
* Glycine => Glycyl-tRNA(Gly). ATP + Glycine + tRNA(Gly) <=> AMP + Diphosphate + Glycyl-tRNA(Gly) (R03654, EC 6.1.1.14). Catalysed by glycyl-tRNA synthetase: Mfl268.
* L-Histidine => L-Histidyl-tRNA(His). ATP + L-Histidine + tRNA(His) <=> AMP + Diphosphate + L-Histidyl-tRNA(His) (R03655, EC 6.1.1.21). Catalysed by histidyl-tRNA synthetase: Mfl366.
* L-Isoleucine => L-Isoleucyl-tRNA(Ile). ATP + L-Isoleucine + tRNA(Ile) <=> AMP + Diphosphate + L-Isoleucyl-tRNA(Ile) (R03656, EC 6.1.1.5). Catalysed by isoleucyl-tRNA synthetase: Mfl389.
* L-Leucine => L-Leucyl-tRNA. ATP + L-Leucine + tRNA(Leu) <=> AMP + Diphosphate + L-Leucyl-tRNA (R03657, EC 6.1.1.4). Catalysed by leucyl-tRNA synthetase: Mfl490.
* L-Lysine => L-Lysyl-tRNA. ATP + L-Lysine + tRNA(Lys) <=> AMP + Diphosphate + L-Lysyl-tRNA (R03658, EC 6.1.1.6). Catalysed by lysyl-tRNA synthetase, class II: Mfl030.
* L-Methionine => L-Methionyl-tRNA. ATP + L-Methionine + tRNA(Met) <=> AMP + Diphosphate + L-Methionyl-tRNA (R03659, EC 6.1.1.10). Catalysed by methionyl-tRNA synthetase: Mfl036.
* L-Methionyl-tRNA + 10-Formyltetrahydrofolate <=> Tetrahydrofolate + N-Formylmethionyl-tRNA (R03940, EC 2.1.2.9). Catalysed by methionyl-tRNA formyltransferase: Mfl409.
* L-Phenylalanine => L-Phenylalanyl-tRNA(Phe). ATP + L-Phenylalanine + tRNA(Phe) <=> AMP + Diphosphate + L-Phenylalanyl-tRNA(Phe) (R03660, EC 6.1.1.20). Catalysed by phenylalanyl-tRNA synthetase alpha chain: Mfl399; phenylalanyl-tRNA synthetase beta chain: Mfl398.
* L-Proline => L-Prolyl-tRNA(Pro). ATP + L-Proline + tRNA(Pro) <=> AMP + Diphosphate + L-Prolyl-tRNA(Pro) (R03661, EC 6.1.1.15). Catalysed by prolyl-tRNA synthetase: Mfl476.
* L-Serine => L-Seryl-tRNA(Ser). ATP + L-Serine + tRNA(Ser) <=> AMP + Diphosphate + L-Seryl-tRNA(Ser) (R03662, EC 6.1.1.11). Catalysed by seryl-tRNA synthetase: Mfl017.
* L-Threonine => L-Threonyl-tRNA(Thr). ATP + L-Threonine + tRNA(Thr) <=> AMP + Diphosphate + L-Threonyl-tRNA(Thr) (R03663, EC 6.1.1.3). Catalysed by threonyl-tRNA synthetase: Mfl177.
* L-Tryptophan => L-Tryptophanyl-tRNA(Trp). ATP + L-Tryptophan + tRNA(Trp) <=> AMP + Diphosphate + L-Tryptophanyl-tRNA(Trp) (R03664, EC 6.1.1.2). Catalysed by tryptophanyl-tRNA synthetase: Mfl192.
* L-Valine => L-Valyl-tRNA(Val). ATP + L-Valine + tRNA(Val) <=> AMP + Diphosphate + L-Valyl-tRNA(Val) (R03665, EC 6.1.1.9). Catalysed by valyl-tRNA synthetase: Mfl355.
* L-Aspartate => L-Aspartyl-tRNA(Asp). tRNA(Asp) + L-Aspartate + ATP <=> L-Aspartyl-tRNA(Asp) + Diphosphate + AMP (R05577, EC 6.1.1.12). Catalysed by aspartyl-tRNA synthetase: Mfl365.
* L-Glutamate => L-Glutamyl-tRNA(Glu). tRNA(Glu) + L-Glutamate + ATP <=> L-Glutamyl-tRNA(Glu) + Diphosphate + AMP (R05578, EC 6.1.1.17, 6.1.1.24). Catalysed by glutamyl-tRNA synthetase: Mfl651.
* L-Serine => L-Seryl-tRNA(Sec). ATP + L-Serine + tRNA(Sec) <=> AMP + Diphosphate + L-Seryl-tRNA(Sec) (R08218, EC 6.1.1.11). Catalysed by seryl-tRNA synthetase: Mfl017.

## Other genes on the map
* Mflt023: tRNA-Ala [K14218]
* Mflt027: tRNA-Arg [K14219]
* Mflt025: tRNA-Arg [K14219]
* Mflt02: tRNA-Asn [K14220]
* Mflt018: tRNA-Asp [K14221]
* Mflt026: tRNA-Cys [K14222]
* Mflt012: tRNA-Gln [K14223]
* Mflt03: tRNA-Glu [K14224]
* Mflt09: tRNA-Gly [K14225]
* Mflt01: tRNA-His [K14226]
* Mflt016: tRNA-Ile [K14227]
* Mflt08: tRNA-Leu [K14228]
* Mflt010: tRNA-Leu [K14228]
* Mflt07: tRNA-Leu [K14228]
* Mflt06: tRNA-Lys [K14229]
* Mflt011: tRNA-Lys [K14229]
* Mflt022: tRNA-Met [K14230]
* Mflt021: tRNA-Met [K14230]
* Mflt019: tRNA-Met [K14230]
* Mflt017: tRNA-Phe [K14231]
* Mflt024: tRNA-Pro [K14232]
* Mflt020: tRNA-Ser [K14233]
* Mflt015: tRNA-Ser [K14233]
* Mflt05: tRNA-Thr [K14234]
* Mflt014: tRNA-Thr [K14234]
* Mflt028: tRNA-Trp [K14235]
* Mflt013: tRNA-Tyr [K14236]
* Mflt04: tRNA-Val [K14237]
* Mflt029: tRNA-Sec [K14238]
